One subsystem of Rhodosporidium toruloides-GEM_v1.3.0 (SysBioChalmers/MESBcourse), a genome-scale metabolic model of Rhodotorula toruloides NP11: 55 reactions and 17 genes.
The model file names no subsystems; reactions are grouped by the subsystem or pathway that their identifiers have in BiGG, VMH, KEGG or MetaCyc, so a group may be only a fragment of its pathway.

- 0.0602198 prot_M7WPA0 + 2-methylbutanal + H+ + NADPH → 2-methylbutanol + NADP(+) in the cytoplasm. aldehyde dehydrogenase (2-methylbutanol, NADP) (EC 1.1.1.-, 1.1.1.2), encoded by RHTO_00641. Included by getModelFromHomology
- 18.9004 prot_M7WN91 + acetaldehyde + H2O + NADP(+) → acetate + 2 H+ + NADPH in the cytoplasm. aldehyde dehydrogenase (acetaldehyde, NADP) (EC 1.2.1.4), encoded by RHTO_04310. Included by getModelFromHomology
- 21.3267 prot_M7X6W7 + acetaldehyde + H2O + NADP(+) → acetate + 2 H+ + NADPH in the cytoplasm. aldehyde dehydrogenase (acetaldehyde, NADP) (EC 1.2.1.4), encoded by RHTO_04425. Included by getModelFromHomology
- 20.1433 prot_M7WKL7 + acetaldehyde + H2O + NADP(+) → acetate + 2 H+ + NADPH in the cytoplasm. aldehyde dehydrogenase (acetaldehyde, NADP) (EC 1.2.1.4), encoded by RHTO_05838. Included by getModelFromHomology
- 3.13612 prot_M7WN91 + H2O + indol-3-ylacetaldehyde + NADP(+) → 2 H+ + indole-3-acetate + NADPH in the cytoplasm. aldehyde dehydrogenase (indole-3-acetaldehyde, NADP) (EC 1.2.1.4), encoded by RHTO_04310. Included by getModelFromHomology
- 3.53872 prot_M7X6W7 + H2O + indol-3-ylacetaldehyde + NADP(+) → 2 H+ + indole-3-acetate + NADPH in the cytoplasm. aldehyde dehydrogenase (indole-3-acetaldehyde, NADP) (EC 1.2.1.4), encoded by RHTO_04425. Included by getModelFromHomology
- 3.34237 prot_M7WKL7 + H2O + indol-3-ylacetaldehyde + NADP(+) → 2 H+ + indole-3-acetate + NADPH in the cytoplasm. aldehyde dehydrogenase (indole-3-acetaldehyde, NADP) (EC 1.2.1.4), encoded by RHTO_05838. Included by getModelFromHomology
- 0.470676 prot_M7WPA0 + glycerol + NADP(+) → glycerone + H+ + NADPH in the cytoplasm. glycerol dehydrogenase (NADP-dependent) (EC 1.1.1.156), encoded by RHTO_00641. Included by getModelFromHomology
- 0.752244 prot_M7X302 + ATP + glycerone → ADP + dihydroxyacetone phosphate + H+ in the cytoplasm. dihydroxyacetone kinase (EC 2.7.1.28, 2.7.1.29), encoded by RHTO_04669. Included by getModelFromHomology
- 0.451013 prot_M7XN27 + glycerol + NADP(+) → glycerone + H+ + NADPH in the cytoplasm. glycerol dehydrogenase (NADP-dependent) (EC 1.1.1.156), encoded by RHTO_03032. Included by getModelFromHomology
- 0.497389 prot_M7X8C7 + glycerol + NADP(+) → glycerone + H+ + NADPH in the cytoplasm. glycerol dehydrogenase (NADP-dependent) (EC 1.1.1.156), encoded by RHTO_03963. Included by getModelFromHomology
- 0.490285 prot_M7X3P9 + glycerol + NADP(+) → glycerone + H+ + NADPH in the cytoplasm. glycerol dehydrogenase (NADP-dependent) (EC 1.1.1.156), encoded by RHTO_06555. Included by getModelFromHomology
- 0.444183 prot_M7WCH0 + glycerol + NADP(+) → glycerone + H+ + NADPH in the cytoplasm. glycerol dehydrogenase (NADP-dependent) (EC 1.1.1.156), encoded by RHTO_07387. Included by getModelFromHomology
- 0.0692247 prot_M7WTN9 + 2-methylbutanal + H+ + NADPH → 2-methylbutanol + NADP(+) in the cytoplasm. aldehyde dehydrogenase (2-methylbutanol, NADP) (EC 1.1.1.-, 1.1.1.2), encoded by RHTO_01922. Included by getModelFromHomology
- 0.0712008 prot_M7XCG4 + 2-methylbutanal + H+ + NADPH → 2-methylbutanol + NADP(+) in the cytoplasm. aldehyde dehydrogenase (2-methylbutanol, NADP) (EC 1.1.1.-, 1.1.1.2), encoded by RHTO_01930. Included by getModelFromHomology
- 0.0636375 prot_M7X8C7 + 2-methylbutanal + H+ + NADPH → 2-methylbutanol + NADP(+) in the cytoplasm. aldehyde dehydrogenase (2-methylbutanol, NADP) (EC 1.1.1.-, 1.1.1.2), encoded by RHTO_03963. Included by getModelFromHomology
- 0.0627286 prot_M7X3P9 + 2-methylbutanal + H+ + NADPH → 2-methylbutanol + NADP(+) in the cytoplasm. aldehyde dehydrogenase (2-methylbutanol, NADP) (EC 1.1.1.-, 1.1.1.2), encoded by RHTO_06555. Included by getModelFromHomology
- 0.0681224 prot_M7X080 + 2-methylbutanal + H+ + NADPH → 2-methylbutanol + NADP(+) in the cytoplasm. aldehyde dehydrogenase (2-methylbutanol, NADP) (EC 1.1.1.-, 1.1.1.2), encoded by RHTO_07249. Included by getModelFromHomology
- 0.0686973 prot_M7XS16 + 2-methylbutanal + H+ + NADPH → 2-methylbutanol + NADP(+) in the cytoplasm. aldehyde dehydrogenase (2-methylbutanol, NADP) (EC 1.1.1.-, 1.1.1.2), encoded by RHTO_07889. Included by getModelFromHomology
- 0.0692247 prot_M7WTN9 + H+ + NADPH + phenylacetaldehyde → 2-phenylethanol + NADP(+) in the cytoplasm. aldehyde dehydrogenase (2-phenylethanol, NADP) (EC 1.1.1.2), encoded by RHTO_01922. Included by getModelFromHomology
- 0.0712008 prot_M7XCG4 + H+ + NADPH + phenylacetaldehyde → 2-phenylethanol + NADP(+) in the cytoplasm. aldehyde dehydrogenase (2-phenylethanol, NADP) (EC 1.1.1.2), encoded by RHTO_01930. Included by getModelFromHomology
- 0.0681224 prot_M7X080 + H+ + NADPH + phenylacetaldehyde → 2-phenylethanol + NADP(+) in the cytoplasm. aldehyde dehydrogenase (2-phenylethanol, NADP) (EC 1.1.1.2), encoded by RHTO_07249. Included by getModelFromHomology
- 0.0686973 prot_M7XS16 + H+ + NADPH + phenylacetaldehyde → 2-phenylethanol + NADP(+) in the cytoplasm. aldehyde dehydrogenase (2-phenylethanol, NADP) (EC 1.1.1.2), encoded by RHTO_07889. Included by getModelFromHomology
- 0.0910196 prot_M7WSZ7 [cytoplasm] + acetaldehyde [mitochondrion] + H2O [mitochondrion] + NAD [mitochondrion] → acetate [mitochondrion] + 2 H+ [mitochondrion] + NADH [mitochondrion]. aldehyde dehydrogenase (acetylaldehyde, NAD) (EC 1.2.1.5), encoded by RHTO_02062. Included by getModelFromHomology
- 0.394855 prot_M7WN91 [cytoplasm] + acetaldehyde [mitochondrion] + H2O [mitochondrion] + NAD [mitochondrion] → acetate [mitochondrion] + 2 H+ [mitochondrion] + NADH [mitochondrion]. aldehyde dehydrogenase (acetylaldehyde, NAD) (EC 1.2.1.5), encoded by RHTO_04310. Included by getModelFromHomology
- 0.445543 prot_M7X6W7 [cytoplasm] + acetaldehyde [mitochondrion] + H2O [mitochondrion] + NAD [mitochondrion] → acetate [mitochondrion] + 2 H+ [mitochondrion] + NADH [mitochondrion]. aldehyde dehydrogenase (acetylaldehyde, NAD) (EC 1.2.1.5), encoded by RHTO_04425. Included by getModelFromHomology
- 0.420822 prot_M7WKL7 [cytoplasm] + acetaldehyde [mitochondrion] + H2O [mitochondrion] + NAD [mitochondrion] → acetate [mitochondrion] + 2 H+ [mitochondrion] + NADH [mitochondrion]. aldehyde dehydrogenase (acetylaldehyde, NAD) (EC 1.2.1.5), encoded by RHTO_05838. Included by getModelFromHomology
- 0.0910196 prot_M7WSZ7 [cytoplasm] + acetaldehyde [mitochondrion] + H2O [mitochondrion] + NADP(+) [mitochondrion] → acetate [mitochondrion] + 2 H+ [mitochondrion] + NADPH [mitochondrion]. aldehyde dehydrogenase (acetylaldehyde, NADP) (EC 1.2.1.5), encoded by RHTO_02062. Included by getModelFromHomology
- 0.394855 prot_M7WN91 [cytoplasm] + acetaldehyde [mitochondrion] + H2O [mitochondrion] + NADP(+) [mitochondrion] → acetate [mitochondrion] + 2 H+ [mitochondrion] + NADPH [mitochondrion]. aldehyde dehydrogenase (acetylaldehyde, NADP) (EC 1.2.1.5), encoded by RHTO_04310. Included by getModelFromHomology
- 0.445543 prot_M7X6W7 [cytoplasm] + acetaldehyde [mitochondrion] + H2O [mitochondrion] + NADP(+) [mitochondrion] → acetate [mitochondrion] + 2 H+ [mitochondrion] + NADPH [mitochondrion]. aldehyde dehydrogenase (acetylaldehyde, NADP) (EC 1.2.1.5), encoded by RHTO_04425. Included by getModelFromHomology
- 0.420822 prot_M7WKL7 [cytoplasm] + acetaldehyde [mitochondrion] + H2O [mitochondrion] + NADP(+) [mitochondrion] → acetate [mitochondrion] + 2 H+ [mitochondrion] + NADPH [mitochondrion]. aldehyde dehydrogenase (acetylaldehyde, NADP) (EC 1.2.1.5), encoded by RHTO_05838. Included by getModelFromHomology
- 0.0910196 prot_M7WSZ7 [cytoplasm] + H2O [mitochondrion] + indol-3-ylacetaldehyde [mitochondrion] + NAD [mitochondrion] → 2 H+ [mitochondrion] + indole-3-acetate [mitochondrion] + NADH [mitochondrion]. aldehyde dehydrogenase (indole-3-acetaldehyde, NAD) (EC 1.2.1.5), encoded by RHTO_02062. Included by getModelFromHomology
- 0.267458 prot_M7WN91 [cytoplasm] + H2O [mitochondrion] + indol-3-ylacetaldehyde [mitochondrion] + NAD [mitochondrion] → 2 H+ [mitochondrion] + indole-3-acetate [mitochondrion] + NADH [mitochondrion]. aldehyde dehydrogenase (indole-3-acetaldehyde, NAD) (EC 1.2.1.5), encoded by RHTO_04310. Included by getModelFromHomology
- 0.301792 prot_M7X6W7 [cytoplasm] + H2O [mitochondrion] + indol-3-ylacetaldehyde [mitochondrion] + NAD [mitochondrion] → 2 H+ [mitochondrion] + indole-3-acetate [mitochondrion] + NADH [mitochondrion]. aldehyde dehydrogenase (indole-3-acetaldehyde, NAD) (EC 1.2.1.5), encoded by RHTO_04425. Included by getModelFromHomology
- 0.285047 prot_M7WKL7 [cytoplasm] + H2O [mitochondrion] + indol-3-ylacetaldehyde [mitochondrion] + NAD [mitochondrion] → 2 H+ [mitochondrion] + indole-3-acetate [mitochondrion] + NADH [mitochondrion]. aldehyde dehydrogenase (indole-3-acetaldehyde, NAD) (EC 1.2.1.5), encoded by RHTO_05838. Included by getModelFromHomology
- 0.0910196 prot_M7WSZ7 [cytoplasm] + H2O [mitochondrion] + indol-3-ylacetaldehyde [mitochondrion] + NADP(+) [mitochondrion] → 2 H+ [mitochondrion] + indole-3-acetate [mitochondrion] + NADPH [mitochondrion]. aldehyde dehydrogenase (indole-3-acetaldehyde, NADP) (EC 1.2.1.5), encoded by RHTO_02062. Included by getModelFromHomology
- 0.267458 prot_M7WN91 [cytoplasm] + H2O [mitochondrion] + indol-3-ylacetaldehyde [mitochondrion] + NADP(+) [mitochondrion] → 2 H+ [mitochondrion] + indole-3-acetate [mitochondrion] + NADPH [mitochondrion]. aldehyde dehydrogenase (indole-3-acetaldehyde, NADP) (EC 1.2.1.5), encoded by RHTO_04310. Included by getModelFromHomology
- 0.301792 prot_M7X6W7 [cytoplasm] + H2O [mitochondrion] + indol-3-ylacetaldehyde [mitochondrion] + NADP(+) [mitochondrion] → 2 H+ [mitochondrion] + indole-3-acetate [mitochondrion] + NADPH [mitochondrion]. aldehyde dehydrogenase (indole-3-acetaldehyde, NADP) (EC 1.2.1.5), encoded by RHTO_04425. Included by getModelFromHomology
- 0.285047 prot_M7WKL7 [cytoplasm] + H2O [mitochondrion] + indol-3-ylacetaldehyde [mitochondrion] + NADP(+) [mitochondrion] → 2 H+ [mitochondrion] + indole-3-acetate [mitochondrion] + NADPH [mitochondrion]. aldehyde dehydrogenase (indole-3-acetaldehyde, NADP) (EC 1.2.1.5), encoded by RHTO_05838. Included by getModelFromHomology
- 0.00114158 prot_M7WTN9 + 3-methylbutanal + H+ + NADPH → isoamylol + NADP(+) in the cytoplasm. aldehyde dehydrogenase (isoamyl alcohol, NADP) (EC 1.1.1.2), encoded by RHTO_01922. Included by getModelFromHomology
- 0.00117417 prot_M7XCG4 + 3-methylbutanal + H+ + NADPH → isoamylol + NADP(+) in the cytoplasm. aldehyde dehydrogenase (isoamyl alcohol, NADP) (EC 1.1.1.2), encoded by RHTO_01930. Included by getModelFromHomology
- 0.0011234 prot_M7X080 + 3-methylbutanal + H+ + NADPH → isoamylol + NADP(+) in the cytoplasm. aldehyde dehydrogenase (isoamyl alcohol, NADP) (EC 1.1.1.2), encoded by RHTO_07249. Included by getModelFromHomology
- 0.00113288 prot_M7XS16 + 3-methylbutanal + H+ + NADPH → isoamylol + NADP(+) in the cytoplasm. aldehyde dehydrogenase (isoamyl alcohol, NADP) (EC 1.1.1.2), encoded by RHTO_07889. Included by getModelFromHomology
- 0.0692247 prot_M7WTN9 + H+ + isobutyraldehyde + NADPH → isobutanol + NADP(+) in the cytoplasm. aldehyde dehydrogenase (isobutyl alcohol, NADP) (EC 1.1.1.2), encoded by RHTO_01922. Included by getModelFromHomology
- 0.0712008 prot_M7XCG4 + H+ + isobutyraldehyde + NADPH → isobutanol + NADP(+) in the cytoplasm. aldehyde dehydrogenase (isobutyl alcohol, NADP) (EC 1.1.1.2), encoded by RHTO_01930. Included by getModelFromHomology
- 0.0681224 prot_M7X080 + H+ + isobutyraldehyde + NADPH → isobutanol + NADP(+) in the cytoplasm. aldehyde dehydrogenase (isobutyl alcohol, NADP) (EC 1.1.1.2), encoded by RHTO_07249. Included by getModelFromHomology
- 0.0686973 prot_M7XS16 + H+ + isobutyraldehyde + NADPH → isobutanol + NADP(+) in the cytoplasm. aldehyde dehydrogenase (isobutyl alcohol, NADP) (EC 1.1.1.2), encoded by RHTO_07889. Included by getModelFromHomology
- 0.0910196 prot_M7WSZ7 [cytoplasm] + 4-aminobutanal [mitochondrion] + H2O [mitochondrion] + NAD [mitochondrion] → gamma-aminobutyrate [mitochondrion] + 2 H+ [mitochondrion] + NADH [mitochondrion]. Aminobutyraldehyde dehydrogenase (EC 1.2.1.5), encoded by RHTO_02062. Included by getModelFromHomology
- 0.267458 prot_M7WN91 [cytoplasm] + 4-aminobutanal [mitochondrion] + H2O [mitochondrion] + NAD [mitochondrion] → gamma-aminobutyrate [mitochondrion] + 2 H+ [mitochondrion] + NADH [mitochondrion]. Aminobutyraldehyde dehydrogenase (EC 1.2.1.5), encoded by RHTO_04310. Included by getModelFromHomology
- 0.301792 prot_M7X6W7 [cytoplasm] + 4-aminobutanal [mitochondrion] + H2O [mitochondrion] + NAD [mitochondrion] → gamma-aminobutyrate [mitochondrion] + 2 H+ [mitochondrion] + NADH [mitochondrion]. Aminobutyraldehyde dehydrogenase (EC 1.2.1.5), encoded by RHTO_04425. Included by getModelFromHomology
- 0.285047 prot_M7WKL7 [cytoplasm] + 4-aminobutanal [mitochondrion] + H2O [mitochondrion] + NAD [mitochondrion] → gamma-aminobutyrate [mitochondrion] + 2 H+ [mitochondrion] + NADH [mitochondrion]. Aminobutyraldehyde dehydrogenase (EC 1.2.1.5), encoded by RHTO_05838. Included by getModelFromHomology
- 0.00366831 prot_M7WRY8 + ATP + glycerol → ADP + glycerol 3-phosphate + H+ in the cytoplasm. glycerol kinase (EC 2.7.1.30), encoded by RHTO_07649. Included by getModelFromHomology
- 0.00940943 prot_M7XH17 + glycerol 3-phosphate + H2O → glycerol + phosphate in the cytoplasm. glycerol-3-phosphatase (EC 3.1.3.21), encoded by RHTO_04434. Included by getModelFromHomology
- D-glyceraldehyde + H2O + NAD → 2 H+ + NADH + D-Glycerate in the cytoplasm. D-Glyceraldehyde:NAD+ oxidoreductase (EC 1.2.1.3), encoded by RHTO0S_21e01882g. Included by getModelFromHomology
- 2 H+ + NADH + D-Glycerate → D-glyceraldehyde + H2O + NAD in the cytoplasm. D-Glyceraldehyde:NAD+ oxidoreductase (reversible) (EC 1.2.1.3), encoded by RHTO0S_21e01882g. Included by getModelFromHomology

Genes: RHTO_00641, RHTO_01922, RHTO_01930, RHTO_03963, RHTO_06555, RHTO_07249, RHTO_07889, RHTO_04310, RHTO_04425, RHTO_05838, RHTO_02062, RHTO_04669, RHTO_03032, RHTO_07387, RHTO_07649, RHTO_04434, RHTO0S_21e01882g

Subsystem: Glycerolipid metabolism